SRR9220382.asm1 (Gibbons-Lab/2021_microbiome_course_data): Carbohydrates and related molecules
Organism: an organism or community that the file does not name
6 reactions and 4 genes.
The model file names no subsystems; reactions are grouped by the subsystem or pathway that their identifiers have in BiGG, VMH, KEGG or MetaCyc, so a group may be only a fragment of its pathway.

- L-Arabinose + H+ + NADPH <=> L Arabinitol + NADP+ in the cytosol. Arabinose reductase (EC 1.1.1.2, 1.1.1.21), encoded by k141_16_5.
- ATP + D Gluconate <=> 6-Phospho-D-gluconate + ADP + H+ in the cytosol. Gluconokinase (EC 2.7.1.12), no gene assigned.
- Alpha L Arabinan + 3 H2O => 3 L-Arabinose in the extracellular space. Alpha N arabinofuranosidase, encoded by k141_19_3.
- 2-Methylcitrate <=> Methylisocitrate in the cytosol. Methyl cis aconitase, no gene assigned.
- Dextrin + 2 H2O => 2 D-Glucose in the cytosol. Maltodextrin glucosidase  dextrin, encoded by k141_13_43.
- H+ + L-tartrate => CO2 + (R)-Glycerate in the cytosol. Tartrate decarboxylase (EC 4.1.1.73), encoded by k141_16_70.